pyrimidine deoxyribonucleotide phosphorylation in an organism or community that the file does not name
Subsystem of 2775506928_genes (wtscott31/megasphaera-mjr8396c-gem), a genome-scale metabolic model of an organism or community that the file does not name. It holds 5 reactions and 3 genes.

1. ATP:UMP phosphotransferase (rxn00119_c0), EC 2.7.4.22, 2.7.4.14
   H+ + ATP + UMP <-> ADP + UDP  (cytosol)
   Genes: 2776382369 or 2776383121

2. ATP:CMP phosphotransferase (rxn00364_c0), EC 2.7.4.22, 2.7.4.14
   H+ + ATP + CMP -> ADP + CDP  (cytosol)
   Genes: 2776382369 or 2776383121

3. ATP:dCMP phosphotransferase (rxn01219_c0), EC 2.7.4.22, 2.7.4.14
   H+ + ATP + dCMP <-> ADP + dCDP  (cytosol)
   Genes: 2776382369 or 2776383121

4. ATP:(d)GMP phosphotransferase (rxn01509_c0), EC 2.7.4.8
   H+ + ATP + dGMP <-> ADP + dGDP  (cytosol)
   Genes: 2776383150

5. ATP:deoxynucleoside-phosphate phosphotransferase (rxn06630_c0), EC 2.7.4.25, 2.7.4.14, 2.7.4.13
   ATP + Deoxynucleoside phosphate <-> ADP + Deoxynucleoside diphosphate  (cytosol)
   Genes: 2776382369

Genes: 2776382369, 2776383121, 2776383150